Pathway: Metabolic pathways - Ancylobacter sp. TS-1 (part 4 of 7)
KEGG pathway anc01100
Organism: Ancylobacter sp. TS-1 (Prokaryotes > Bacteria > Alphaproteobacteria > Ancylobacter)
Genes are placed on KEGG's reference pathway by orthology. The organism may not use every step.

Thiamine biosynthesis, prokaryotes, AIR (+ DXP/glycine) => TMP/TPP (module M00895, partly present):
8. 4-Amino-5-hydroxymethyl-2-methylpyrimidine diphosphate + 2-(2-Carboxy-4-methylthiazol-5-yl)ethyl phosphate <=> Thiamin monophosphate. 4-Amino-5-hydroxymethyl-2-methylpyrimidine diphosphate + 2-(2-Carboxy-4-methylthiazol-5-yl)ethyl phosphate <=> Thiamin monophosphate + Diphosphate + CO2 (R10712, EC 2.5.1.3). Catalysed by thiamine-phosphate pyrophosphorylase: GBB76_07720, GBB76_09290.
9. Thiamin monophosphate <=> Thiamin diphosphate. ATP + Thiamin monophosphate <=> ADP + Thiamin diphosphate (R00617, EC 2.7.4.16). Catalysed by thiamine-monophosphate kinase: thiL (GBB76_03735).

NAD biosynthesis, aspartate => quinolinate => NAD (module M00115, partly present):
1. L-Aspartate <=> Iminoaspartate. L-Aspartate + Oxygen <=> Iminoaspartate + Hydrogen peroxide (R00481, EC 1.4.3.16). Catalysed by L-aspartate oxidase: GBB76_17815.
2. Iminoaspartate <=> Quinolinate. Quinolinate + 2 H2O + Orthophosphate <=> Iminoaspartate + Glycerone phosphate (R04292, EC 2.5.1.72). Catalysed by quinolinate synthase: nadA (GBB76_17820).
3. Quinolinate <=> Nicotinate D-ribonucleotide. Nicotinate D-ribonucleotide + Diphosphate + CO2 <=> Quinolinate + 5-Phospho-alpha-D-ribose 1-diphosphate (R03348, EC 2.4.2.19). Catalysed by nicotinate-nucleotide pyrophosphorylase (carboxylating): GBB76_17810.
4. Nicotinate D-ribonucleotide <=> Deamino-NAD+. Reaction R03005. No gene is listed for this step.
5. Deamino-NAD+ <=> NAD+. ATP + Deamino-NAD+ + Ammonia <=> AMP + Diphosphate + NAD+ (R00189, EC 6.3.1.5). Catalysed by NAD+ synthase: GBB76_01305. Alternatively: ATP + Deamino-NAD+ + L-Glutamine + H2O <=> AMP + Diphosphate + NAD+ + L-Glutamate (R00257, EC 6.3.5.1). Catalysed by NAD+ synthase (glutamine-hydrolysing): GBB76_14235.

Ubiquinone biosynthesis, prokaryotes, chorismate (+ polyprenyl-PP) => ubiquinol (module M00117, partly present):
1. Chorismate <=> 4-Hydroxybenzoate. Reaction R01302. No gene is listed for this step.
2. 4-Hydroxybenzoate + all-trans-Polyprenyl diphosphate <=> 4-Hydroxy-3-polyprenylbenzoate. all-trans-Polyprenyl diphosphate + 4-Hydroxybenzoate <=> 4-Hydroxy-3-polyprenylbenzoate + Diphosphate (R05000, EC 2.5.1.39). Catalysed by 4-hydroxybenzoate polyprenyltransferase: GBB76_16630.
3. 4-Hydroxy-3-polyprenylbenzoate <=> 2-Polyprenylphenol. Reaction R04985. No gene is listed for this step.
4. 2-Polyprenylphenol <=> 2-Polyprenyl-6-hydroxyphenol. Reaction R08768. No gene is listed for this step.
5. 2-Polyprenyl-6-hydroxyphenol <=> 2-Polyprenyl-6-methoxyphenol. 2-Polyprenyl-6-hydroxyphenol + S-Adenosyl-L-methionine <=> 2-Polyprenyl-6-methoxyphenol + S-Adenosyl-L-homocysteine (R08769, EC 2.1.1.222). Catalysed by 2-polyprenyl-6-hydroxyphenyl methylase / 3-demethylubiquinone-9 3-methyltransferase: ubiG (GBB76_08185).
6. 2-Polyprenyl-6-methoxyphenol <=> 2-Methoxy-6-all-trans-polyprenyl-1,4-benzoquinol. 2-Polyprenyl-6-methoxyphenol + Oxygen <=> 2-Methoxy-6-all-trans-polyprenyl-1,4-benzoquinol + H2O (R12658, EC 1.14.13.-). Catalysed by 2-octaprenyl-6-methoxyphenol hydroxylase: GBB76_03970, GBB76_11220.
7. 2-Methoxy-6-all-trans-polyprenyl-1,4-benzoquinol <=> 5-Methoxy-2-methyl-3-(all-trans-polyprenyl)benzene-1,4-diol. S-Adenosyl-L-methionine + 2-Methoxy-6-all-trans-polyprenyl-1,4-benzoquinol <=> S-Adenosyl-L-homocysteine + 5-Methoxy-2-methyl-3-(all-trans-polyprenyl)benzene-1,4-diol (R09737, EC 2.1.1.201). Catalysed by demethylmenaquinone methyltransferase / 2-methoxy-6-polyprenyl-1,4-benzoquinol methylase: ubiE (GBB76_16330).
8. 5-Methoxy-2-methyl-3-(all-trans-polyprenyl)benzene-1,4-diol <=> 3-Demethylubiquinol. Reaction R12067. No gene is listed for this step.
9. 3-Demethylubiquinol <=> Ubiquinol. S-Adenosyl-L-methionine + 3-Demethylubiquinol <=> S-Adenosyl-L-homocysteine + Ubiquinol (R12657, EC 2.1.1.64). Catalysed by 2-polyprenyl-6-hydroxyphenyl methylase / 3-demethylubiquinone-9 3-methyltransferase: ubiG.

Pyridoxal phosphate biosynthesis, erythrose-4P => pyridoxal-P (module M00124, partly present):
1. D-Erythrose 4-phosphate <=> 4-Phospho-D-erythronate. Reaction R01825. No gene is listed for this step.
2. 4-Phospho-D-erythronate <=> 2-Oxo-3-hydroxy-4-phosphobutanoate. Reaction R04210. No gene is listed for this step.
3. 2-Oxo-3-hydroxy-4-phosphobutanoate <=> O-Phospho-4-hydroxy-L-threonine. O-Phospho-4-hydroxy-L-threonine + 2-Oxoglutarate <=> 2-Oxo-3-hydroxy-4-phosphobutanoate + L-Glutamate (R05085, EC 2.6.1.52). Catalysed by phosphoserine aminotransferase: GBB76_08965.
4. O-Phospho-4-hydroxy-L-threonine <=> 2-Amino-3-oxo-4-phosphonooxybutyrate. O-Phospho-4-hydroxy-L-threonine + NAD+ <=> 2-Amino-3-oxo-4-phosphonooxybutyrate + NADH + H+ (R05681, EC 1.1.1.262). Catalysed by 4-hydroxythreonine-4-phosphate dehydrogenase: GBB76_00990, pdxA (GBB76_01975).
5. 2-Amino-3-oxo-4-phosphonooxybutyrate <=> 3-Amino-2-oxopropyl phosphate. 2-Amino-3-oxo-4-phosphonooxybutyrate <=> 3-Amino-2-oxopropyl phosphate + CO2 (R07406, EC 1.1.1.262). Catalysed by 4-hydroxythreonine-4-phosphate dehydrogenase: GBB76_00990, pdxA.
6. 3-Amino-2-oxopropyl phosphate <=> Pyridoxine phosphate. 3-Amino-2-oxopropyl phosphate + 1-Deoxy-D-xylulose 5-phosphate <=> Pyridoxine phosphate + Orthophosphate + 2 H2O (R05838, EC 2.6.99.2). Catalysed by pyridoxine 5-phosphate synthase: GBB76_03610.
7. Pyridoxine phosphate <=> Pyridoxal phosphate. Pyridoxine phosphate + Oxygen <=> Hydrogen peroxide + Pyridoxal phosphate (R00278, EC 1.4.3.5). Catalysed by pyridoxamine 5'-phosphate oxidase: pdxH (GBB76_16175).

Methylcitrate cycle (module M00982, partly present):
1. Oxaloacetate + Propanoyl-CoA <=> 2-Methylcitrate. Reaction R00931. No gene is listed for this step.
2. 2-Methylcitrate <=> 2-Methyl-trans-aconitate. Reaction R11263. No gene is listed for this step.
3. 2-Methyl-trans-aconitate <=> (Z)-But-2-ene-1,2,3-tricarboxylate. Reaction R11264. No gene is listed for this step.
4. (Z)-But-2-ene-1,2,3-tricarboxylate <=> (2S,3R)-3-Hydroxybutane-1,2,3-tricarboxylate. (2S,3R)-3-Hydroxybutane-1,2,3-tricarboxylate <=> (Z)-But-2-ene-1,2,3-tricarboxylate + H2O (R04425, EC 4.2.1.99). Catalysed by aconitate hydratase A / 2-methylisocitrate dehydratase: acnA.
5. (2S,3R)-3-Hydroxybutane-1,2,3-tricarboxylate <=> Succinate. (2S,3R)-3-Hydroxybutane-1,2,3-tricarboxylate <=> Pyruvate + Succinate (R00409, EC 4.1.3.30). Catalysed by isocitrate/methylisocitrate lyase: aceA.
6. Succinate <=> Fumarate. Reaction R02164 (GBB76_10665, sdhB, sdhC, sdhD), as in step 8 of module M00009.
7. Fumarate <=> (S)-Malate. Reaction R01082 (fumC), as in step 9 of module M00009.
8. (S)-Malate <=> Oxaloacetate. Reaction R00342 (mdh), as in step 10 of module M00009.

Pyrimidine degradation, uracil => beta-alanine, thymine => 3-aminoisobutanoate (module M00046, partly present):
1. Uracil <=> 5,6-Dihydrouracil. Reaction R00978 or R00977. No gene is listed for this step.
2. 5,6-Dihydrouracil <=> 3-Ureidopropionate. 5,6-Dihydrouracil + H2O <=> 3-Ureidopropionate (R02269, EC 3.5.2.2). Catalysed by dihydropyrimidinase: hydA (GBB76_14075).
3. 3-Ureidopropionate <=> beta-Alanine. 3-Ureidopropionate + H2O <=> beta-Alanine + CO2 + Ammonia (R00905, EC 3.5.1.6). Catalysed by beta-ureidopropionase / N-carbamoyl-L-amino-acid hydrolase: GBB76_14070.
4. New starting compound: Thymine <=> (R)-5,6-Dihydrothymine. Reaction R01415 or R11026. No gene is listed for this step.
5. (R)-5,6-Dihydrothymine <=> (R)-3-Ureidoisobutyrate. (R)-5,6-Dihydrothymine + H2O <=> (R)-3-Ureidoisobutyrate (R03055, EC 3.5.2.2). Catalysed by dihydropyrimidinase: hydA.
6. (R)-3-Ureidoisobutyrate <=> (R)-3-Amino-2-methylpropanoate. (R)-3-Ureidoisobutyrate + H2O <=> (R)-3-Amino-2-methylpropanoate + CO2 + Ammonia (R04666, EC 3.5.1.6). Catalysed by beta-ureidopropionase / N-carbamoyl-L-amino-acid hydrolase: GBB76_14070.

Pantothenate biosynthesis, valine/L-aspartate => pantothenate (module M00119, partly present):
1. L-Valine <=> 3-Methyl-2-oxobutanoic acid. Reaction R01214 (GBB76_00315, GBB76_06290, GBB76_07020), as in step 5 of module M00019.
2. 3-Methyl-2-oxobutanoic acid <=> 2-Dehydropantoate. 5,10-Methylenetetrahydrofolate + 3-Methyl-2-oxobutanoic acid + H2O <=> Tetrahydrofolate + 2-Dehydropantoate (R01226, EC 2.1.2.11). Catalysed by 3-methyl-2-oxobutanoate hydroxymethyltransferase: panB (GBB76_01845).
3. 2-Dehydropantoate <=> (R)-Pantoate. (R)-Pantoate + NADP+ <=> 2-Dehydropantoate + NADPH + H+ (R02472, EC 1.1.1.169). Catalysed by 2-dehydropantoate 2-reductase: GBB76_08895.
4. New starting compound: L-Aspartate <=> beta-Alanine. Reaction R00489. No gene is listed for this step.
5. (R)-Pantoate + beta-Alanine <=> Pantothenate. ATP + (R)-Pantoate + beta-Alanine <=> AMP + Diphosphate + Pantothenate (R02473, EC 6.3.2.1). Catalysed by pantoate--beta-alanine ligase: GBB76_03035.

Assimilatory sulfate reduction, sulfate => H2S (module M00176, partly present):
1. Sulfate <=> Adenylyl sulfate. ATP + Sulfate <=> Diphosphate + Adenylyl sulfate (R00529, EC 2.7.7.4). Catalysed by bifunctional enzyme CysN/CysC: cysC (GBB76_10480); sulfate adenylyltransferase subunit 2: cysD (GBB76_10485).
2. Adenylyl sulfate <=> 3'-Phosphoadenylyl sulfate. ATP + Adenylyl sulfate <=> ADP + 3'-Phosphoadenylyl sulfate (R00509, EC 2.7.1.25). Catalysed by bifunctional enzyme CysN/CysC: cysC.
3. 3'-Phosphoadenylyl sulfate <=> Sulfite. Thioredoxin + 3'-Phosphoadenylyl sulfate <=> Thioredoxin disulfide + Sulfite + Adenosine 3',5'-bisphosphate (R02021, EC 1.8.4.8). Catalysed by phosphoadenosine phosphosulfate reductase: GBB76_10505.
4. Sulfite <=> Hydrogen sulfide. Hydrogen sulfide + 3 NADP+ + 3 H2O <=> Sulfite + 3 NADPH + 3 H+ (R00858, EC 1.8.1.2). Catalysed by sulfite reductase (NADPH) hemoprotein beta-component: GBB76_10495.

Ketone body biosynthesis, acetyl-CoA => acetoacetate/3-hydroxybutyrate/acetone (module M00088, partly present):
1. Acetyl-CoA <=> Acetoacetyl-CoA. 2 Acetyl-CoA <=> CoA + Acetoacetyl-CoA (R00238, EC 2.3.1.9). Catalysed by acetyl-CoA C-acetyltransferase: GBB76_08260, GBB76_17860.
2. Acetoacetyl-CoA + Acetyl-CoA <=> (S)-3-Hydroxy-3-methylglutaryl-CoA. Reaction R01978. No gene is listed for this step.
3. (S)-3-Hydroxy-3-methylglutaryl-CoA <=> Acetoacetate + Acetyl-CoA. (S)-3-Hydroxy-3-methylglutaryl-CoA <=> Acetyl-CoA + Acetoacetate (R01360, EC 4.1.3.4). Catalysed by hydroxymethylglutaryl-CoA lyase: GBB76_10920.
4. Acetoacetate <=> (R)-3-Hydroxybutanoate. (R)-3-Hydroxybutanoate + NAD+ <=> Acetoacetate + NADH + H+ (R01361, EC 1.1.1.30). Catalysed by 3-hydroxybutyrate dehydrogenase: GBB76_08635.
5. From the product of step 3: Acetoacetate <=> Acetone. Acetoacetate <=> Acetone + CO2 (R01366, EC 4.1.1.4). Catalysed by acetoacetate decarboxylase: GBB76_08680.

Adenine ribonucleotide degradation, AMP => Urate (module M00958, partly present):
1. AMP <=> IMP. Reaction R00181. No gene is listed for this step.
2. IMP <=> Inosine. IMP + H2O <=> Inosine + Orthophosphate (R01126, EC 3.1.3.5). Catalysed by 5'/3'-nucleotidase: surE (GBB76_04985).
3. From the substrate of step 1: AMP <=> Adenosine. AMP + H2O <=> Adenosine + Orthophosphate (R00183, EC 3.1.3.5). Catalysed by 5'/3'-nucleotidase: surE.
4. Adenosine <=> Inosine. Adenosine + H2O <=> Inosine + Ammonia (R01560, EC 3.5.4.4). Catalysed by purine-nucleoside/S-methyl-5'-thioadenosine phosphorylase / adenosine deaminase: pgeF (GBB76_07075).
5. Inosine <=> Hypoxanthine. Inosine + Orthophosphate <=> Hypoxanthine + alpha-D-Ribose 1-phosphate (R01863, EC 2.4.2.1). Catalysed by purine-nucleoside/S-methyl-5'-thioadenosine phosphorylase / adenosine deaminase: pgeF.
6. Hypoxanthine <=> Xanthine. Reaction R01768 or R01769. No gene is listed for this step.
7. Xanthine <=> Urate. Reaction R02103 or R02107. No gene is listed for this step.

Methanofuran biosynthesis (module M00935, partly present):
1. D-Glyceraldehyde 3-phosphate <=> (5-Formylfuran-3-yl)methyl phosphate. (5-Formylfuran-3-yl)methyl phosphate + Orthophosphate + 2 H2O <=> 2 D-Glyceraldehyde 3-phosphate (R10935, EC 4.2.3.153). Catalysed by (5-formylfuran-3-yl)methyl phosphate synthase: GBB76_00800.
2. (5-Formylfuran-3-yl)methyl phosphate <=> [5-(Aminomethyl)furan-3-yl]methyl phosphate. Reaction R11038. No gene is listed for this step.
3. [5-(Aminomethyl)furan-3-yl]methyl phosphate <=> [5-(Aminomethyl)furan-3-yl]methyl diphosphate. [5-(Aminomethyl)furan-3-yl]methyl phosphate + ATP <=> [5-(Aminomethyl)furan-3-yl]methyl diphosphate + ADP (R11039, EC 2.7.4.31). Catalysed by 5-(aminomethyl)-3-furanmethanol phosphate kinase: GBB76_00820.
4. New starting compound: L-Tyrosine <=> Tyramine. Reaction R00736. No gene is listed for this step.
5. Tyramine <=> gamma-Glutamyltyramine. ATP + Tyramine + L-Glutamate <=> ADP + Orthophosphate + gamma-Glutamyltyramine (R10902, EC 6.3.4.24). Catalysed by tyramine---L-glutamate ligase: GBB76_00730.
6. [5-(Aminomethyl)furan-3-yl]methyl diphosphate + gamma-Glutamyltyramine <=> (4-{4-[2-(gamma-L-Glutamylamino)ethyl]phenoxymethyl}furan-2-yl)methanamine. [5-(Aminomethyl)furan-3-yl]methyl diphosphate + gamma-Glutamyltyramine <=> (4-{4-[2-(gamma-L-Glutamylamino)ethyl]phenoxymethyl}furan-2-yl)methanamine + Diphosphate (R11040, EC 2.5.1.131). Catalysed by (4-(4-[2-(gamma-L-glutamylamino)ethyl]phenoxymethyl)furan-2-yl)methanamine synthase: GBB76_00725.

UDP-ManNAc3NAcA biosynthesis, UDP-GlcNAc => UDP-ManNAc3NAcA (module M01035, partly present):
1. UDP-N-acetyl-alpha-D-glucosamine <=> UDP-N-acetyl-2-amino-2-deoxy-D-glucuronate. UDP-N-acetyl-alpha-D-glucosamine + 2 NAD+ + H2O <=> UDP-N-acetyl-2-amino-2-deoxy-D-glucuronate + 2 NADH + 2 H+ (R00421, EC 1.1.1.136). Catalysed by UDP-N-acetyl-D-glucosamine/UDP-N-acetyl-D-galactosamine dehydrogenase: tviB (GBB76_10005).
2. UDP-N-acetyl-2-amino-2-deoxy-D-glucuronate <=> UDP-2-acetamido-2-deoxy-alpha-D-ribo-hex-3-uluronate. UDP-N-acetyl-2-amino-2-deoxy-D-glucuronate + NAD+ <=> UDP-2-acetamido-2-deoxy-alpha-D-ribo-hex-3-uluronate + NADH + H+ (R10140, EC 1.1.1.335). Catalysed by UDP-N-acetyl-2-amino-2-deoxyglucuronate dehydrogenase: GBB76_09925.
3. UDP-2-acetamido-2-deoxy-alpha-D-ribo-hex-3-uluronate <=> UDP-2-acetamido-3-amino-2,3-dideoxy-alpha-D-glucuronate. UDP-2-acetamido-2-deoxy-alpha-D-ribo-hex-3-uluronate + L-Glutamate <=> UDP-2-acetamido-3-amino-2,3-dideoxy-alpha-D-glucuronate + 2-Oxoglutarate (R10141, EC 2.6.1.98). Catalysed by UDP-2-acetamido-2-deoxy-ribo-hexuluronate aminotransferase: GBB76_09935.
4. UDP-2-acetamido-3-amino-2,3-dideoxy-alpha-D-glucuronate <=> UDP-2,3-diacetamido-2,3-dideoxy-alpha-D-glucuronate. Acetyl-CoA + UDP-2-acetamido-3-amino-2,3-dideoxy-alpha-D-glucuronate <=> CoA + UDP-2,3-diacetamido-2,3-dideoxy-alpha-D-glucuronate (R10100, EC 2.3.1.201). Catalysed by UDP-2-acetamido-3-amino-2,3-dideoxy-glucuronate N-acetyltransferase: GBB76_09930.
5. UDP-2,3-diacetamido-2,3-dideoxy-alpha-D-glucuronate <=> UDP-2,3-diacetamido-2,3-dideoxy-alpha-D-mannuronate. Reaction R09600. No gene is listed for this step.

GABA (gamma-Aminobutyrate) shunt (module M00027, partly present):
1. L-Glutamate <=> 4-Aminobutanoate. Reaction R00261. No gene is listed for this step.
2. 4-Aminobutanoate <=> Succinate semialdehyde. 4-Aminobutanoate + Pyruvate <=> Succinate semialdehyde + L-Alanine (R10178, EC 2.6.1.96). Catalysed by 4-aminobutyrate---pyruvate transaminase: GBB76_16235.
3. Succinate semialdehyde <=> Succinate. Succinate semialdehyde + NAD+ + H2O <=> Succinate + NADH + H+ (R00713, EC 1.2.1.16). Catalysed by succinate-semialdehyde dehydrogenase / glutarate-semialdehyde dehydrogenase: GBB76_00915, GBB76_10995. Alternatively: Succinate semialdehyde + NADP+ + H2O <=> Succinate + NADPH + H+ (R00714, EC 1.2.1.16, 1.2.1.79). Catalysed by succinate-semialdehyde dehydrogenase / glutarate-semialdehyde dehydrogenase: GBB76_00915, GBB76_10995.

Methionine degradation (module M00035, partly present):
1. L-Methionine <=> S-Adenosyl-L-methionine. Orthophosphate + Diphosphate + S-Adenosyl-L-methionine <=> ATP + L-Methionine + H2O (R00177, EC 2.5.1.6). Catalysed by S-adenosylmethionine synthetase: GBB76_13620.
2. S-Adenosyl-L-methionine <=> S-Adenosyl-L-homocysteine. S-Adenosyl-L-methionine + DNA cytosine <=> S-Adenosyl-L-homocysteine + 5-Methylcytosine in DNA (R04858, EC 2.1.1.37). Catalysed by DNA (cytosine-5)-methyltransferase 1: GBB76_03425.
3. S-Adenosyl-L-homocysteine <=> L-Homocysteine. S-Adenosyl-L-homocysteine + H2O <=> Adenosine + L-Homocysteine (R00192, EC 3.13.2.1). Catalysed by adenosylhomocysteinase: GBB76_14655.
4. L-Serine + L-Homocysteine <=> L-Cystathionine. Reaction R01290. No gene is listed for this step.

CMP-KDO biosynthesis, ribulose-5P => CMP-KDO (module M00063, partly present):
1. D-Ribulose 5-phosphate <=> D-Arabinose 5-phosphate. D-Arabinose 5-phosphate <=> D-Ribulose 5-phosphate (R01530, EC 5.3.1.13). Catalysed by arabinose-5-phosphate isomerase: GBB76_04935.
2. D-Arabinose 5-phosphate <=> 3-Deoxy-D-manno-octulosonate 8-phosphate. 3-Deoxy-D-manno-octulosonate 8-phosphate + Orthophosphate <=> Phosphoenolpyruvate + D-Arabinose 5-phosphate + H2O (R03254, EC 2.5.1.55). Catalysed by 2-dehydro-3-deoxyphosphooctonate aldolase (KDO 8-P synthase): kdsA (GBB76_04940).
3. 3-Deoxy-D-manno-octulosonate 8-phosphate <=> 3-Deoxy-D-manno-octulosonate. Reaction R03350. No gene is listed for this step.
4. 3-Deoxy-D-manno-octulosonate <=> CMP-3-deoxy-D-manno-octulosonate. CTP + 3-Deoxy-D-manno-octulosonate <=> Diphosphate + CMP-3-deoxy-D-manno-octulosonate (R03351, EC 2.7.7.38). Catalysed by 3-deoxy-manno-octulosonate cytidylyltransferase (CMP-KDO synthetase): GBB76_16095.

Isoleucine biosynthesis, pyruvate => 2-oxobutanoate (module M00535, partly present):
1. Pyruvate <=> (R)-2-Methylmalate. Reaction R07399. No gene is listed for this step.
2. (R)-2-Methylmalate <=> 2-Methylmaleate. (R)-2-Methylmalate <=> 2-Methylmaleate + H2O (R03896, EC 4.2.1.35). Catalysed by 3-isopropylmalate/(R)-2-methylmalate dehydratase large subunit: leuC; 3-isopropylmalate/(R)-2-methylmalate dehydratase small subunit: leuD.
3. 2-Methylmaleate <=> D-erythro-3-Methylmalate. 2-Methylmaleate + H2O <=> D-erythro-3-Methylmalate (R03898, EC 4.2.1.35). Catalysed by 3-isopropylmalate/(R)-2-methylmalate dehydratase large subunit: leuC; 3-isopropylmalate/(R)-2-methylmalate dehydratase small subunit: leuD.
4. D-erythro-3-Methylmalate <=> 2-Oxobutanoate. 2-Oxobutanoate + CO2 + NADH + H+ <=> D-erythro-3-Methylmalate + NAD+ (R00994, EC 1.1.1.85). Catalysed by 3-isopropylmalate dehydrogenase: GBB76_01000, leuB.

Hydroxyproline degradation, trans-4-hydroxy-L-proline => 2-oxoglutarate (module M00948, partly present):
1. Hydroxyproline <=> cis-4-Hydroxy-D-proline (R03296, EC 5.1.1.8). Catalysed by 4-hydroxyproline epimerase: GBB76_15710.
2. cis-4-Hydroxy-D-proline <=> 1-Pyrroline-4-hydroxy-2-carboxylate. Reaction R11428. No gene is listed for this step.
3. 1-Pyrroline-4-hydroxy-2-carboxylate <=> 2,5-Dioxopentanoate. 1-Pyrroline-4-hydroxy-2-carboxylate + H2O <=> 2,5-Dioxopentanoate + Ammonia (R02280, EC 3.5.4.22). Catalysed by 1-pyrroline-4-hydroxy-2-carboxylate deaminase: GBB76_15720.
4. 2,5-Dioxopentanoate <=> 2-Oxoglutarate. 2,5-Dioxopentanoate + NADP+ + H2O <=> 2-Oxoglutarate + NADPH + H+ (R00264, EC 1.2.1.3). Catalysed by aldehyde dehydrogenase (NAD+): GBB76_10230, GBB76_12580.

Guanine ribonucleotide degradation, GMP => Urate (module M00959, partly present):
1. GMP <=> Guanosine. GMP + H2O <=> Guanosine + Orthophosphate (R01227, EC 3.1.3.5). Catalysed by 5'/3'-nucleotidase: surE.
2. Guanosine <=> Guanine. Guanosine + Orthophosphate <=> Guanine + alpha-D-Ribose 1-phosphate (R02147, EC 2.4.2.1). Catalysed by purine-nucleoside/S-methyl-5'-thioadenosine phosphorylase / adenosine deaminase: pgeF.
3. Guanine <=> Xanthine. Guanine + H2O <=> Xanthine + Ammonia (R01676, EC 3.5.4.3). Catalysed by guanine deaminase: guaD (GBB76_11045).
4. Xanthine <=> Urate. Reaction R02103 or R02107. No gene is listed for this step.

Thiamine salvage pathway, HMP/HET => TMP (module M00899, partly present):
1. 5-(2-Hydroxyethyl)-4-methylthiazole <=> 4-Methyl-5-(2-phosphooxyethyl)thiazole. Reaction R04448. No gene is listed for this step.
2. New starting compound: 4-Amino-5-hydroxymethyl-2-methylpyrimidine <=> 4-Amino-2-methyl-5-(phosphooxymethyl)pyrimidine. ATP + 4-Amino-5-hydroxymethyl-2-methylpyrimidine <=> ADP + 4-Amino-2-methyl-5-(phosphooxymethyl)pyrimidine (R03471, EC 2.7.1.49). Catalysed by hydroxymethylpyrimidine/phosphomethylpyrimidine kinase: thiD.
3. 4-Amino-2-methyl-5-(phosphooxymethyl)pyrimidine <=> 4-Amino-5-hydroxymethyl-2-methylpyrimidine diphosphate. Reaction R04509 (thiD), as in step 7 of module M00895.
4. 4-Amino-5-hydroxymethyl-2-methylpyrimidine diphosphate + 4-Methyl-5-(2-phosphooxyethyl)thiazole <=> Thiamin monophosphate. 4-Amino-5-hydroxymethyl-2-methylpyrimidine diphosphate + 4-Methyl-5-(2-phosphooxyethyl)thiazole <=> Diphosphate + Thiamin monophosphate (R03223, EC 2.5.1.3). Catalysed by thiamine-phosphate pyrophosphorylase: GBB76_07720, GBB76_09290.

UDP-MurNAc biosynthesis, anhMurNAc => UDP-MurNAc (module M00996, partly present):
1. 1,6-Anhydro-N-acetyl-beta-muramate <=> N-Acetylmuramic acid 6-phosphate. ATP + 1,6-Anhydro-N-acetyl-beta-muramate + H2O <=> ADP + N-Acetylmuramic acid 6-phosphate (R12755, EC 2.7.1.170). Catalysed by anhydro-N-acetylmuramic acid kinase: GBB76_02260.
2. N-Acetylmuramic acid 6-phosphate <=> N-Acetylmuramate. Reaction R11785. No gene is listed for this step.
3. N-Acetylmuramate <=> N-Acetylmuramic acid alpha-1-phosphate. N-Acetylmuramate + ATP <=> N-Acetylmuramic acid alpha-1-phosphate + ADP (R11024, EC 2.7.1.221). Catalysed by N-acetylmuramate 1-kinase: tsaE (GBB76_16370).
4. N-Acetylmuramic acid alpha-1-phosphate <=> UDP-N-acetylmuramate. N-Acetylmuramic acid alpha-1-phosphate + UTP <=> UDP-N-acetylmuramate + Diphosphate (R11025, EC 2.7.7.99). Catalysed by N-acetyl-alpha-D-muramate 1-phosphate uridylyltransferase: GBB76_16375.

C10-C20 isoprenoid biosynthesis, bacteria (module M00364, partly present):
1. Dimethylallyl diphosphate + Isopentenyl diphosphate <=> Geranyl diphosphate. Dimethylallyl diphosphate + Isopentenyl diphosphate <=> Diphosphate + Geranyl diphosphate (R01658, EC 2.5.1.1). Catalysed by farnesyl diphosphate synthase: GBB76_08290.
2. Geranyl diphosphate + Isopentenyl diphosphate <=> trans,trans-Farnesyl diphosphate. Geranyl diphosphate + Isopentenyl diphosphate <=> Diphosphate + trans,trans-Farnesyl diphosphate (R02003, EC 2.5.1.10). Catalysed by farnesyl diphosphate synthase: GBB76_08290.
3. trans,trans-Farnesyl diphosphate + Isopentenyl diphosphate <=> Geranylgeranyl diphosphate. Reaction R02061. No gene is listed for this step.

GABA biosynthesis, eukaryotes, putrescine => GABA (module M00135, partly present):
1. Putrescine <=> N-Acetylputrescine. Reaction R01156. No gene is listed for this step.
2. N-Acetylputrescine <=> N4-Acetylaminobutanal. N-Acetylputrescine + H2O + Oxygen <=> N4-Acetylaminobutanal + Ammonia + Hydrogen peroxide (R04025, EC 1.4.3.4). Catalysed by monoamine oxidase: GBB76_09375.
3. N4-Acetylaminobutanal <=> 4-Acetamidobutanoate. N4-Acetylaminobutanal + NAD+ + H2O <=> 4-Acetamidobutanoate + NADH + H+ (R05050, EC 1.2.1.3). Catalysed by aldehyde dehydrogenase (NAD+): GBB76_10230, GBB76_12580.
4. 4-Acetamidobutanoate <=> 4-Aminobutanoate. Reaction R01987. No gene is listed for this step.

Galactose degradation, Leloir pathway, galactose => alpha-D-glucose-1P (module M00632, partly present):
1. D-Galactose <=> alpha-D-Galactose (R10619, EC 5.1.3.3). Catalysed by aldose 1-epimerase: GBB76_11730.
2. alpha-D-Galactose <=> alpha-D-Galactose 1-phosphate. Reaction R01092. No gene is listed for this step.
3. alpha-D-Galactose 1-phosphate + UDP-glucose <=> UDP-alpha-D-galactose + D-Glucose 1-phosphate. Reaction R00955. No gene is listed for this step.
4. UDP-alpha-D-galactose <=> UDP-glucose. UDP-glucose <=> UDP-alpha-D-galactose (R00291, EC 5.1.3.2). Catalysed by UDP-glucose 4-epimerase: GBB76_09950.

Glycogen degradation, glycogen => glucose-6P (module M00855, partly present):
1. Starch <=> D-Glucose 1-phosphate. Starch + Orthophosphate <=> Amylose + D-Glucose 1-phosphate (R02111, EC 2.4.1.1). Catalysed by glycogen phosphorylase: glgP (GBB76_07520); glycogen debranching enzyme: glgX (GBB76_07500).
2. D-Glucose 1-phosphate <=> D-Glucose 6-phosphate (R08639, EC 5.4.2.2). Catalysed by phosphoglucomutase: GBB76_06130.

UDP-L-FucNAc biosynthesis, UDP-GlcNAc => UDP-L-FucNAc (module M00923, partly present):
1. UDP-N-acetyl-alpha-D-glucosamine <=> UDP-2-acetamido-2,6-dideoxy-beta-L-arabino-hexos-4-ulose. UDP-N-acetyl-alpha-D-glucosamine <=> UDP-2-acetamido-2,6-dideoxy-beta-L-arabino-hexos-4-ulose + H2O (R09697, EC 4.2.1.115). Catalysed by UDP-N-acetylglucosamine 4,6-dehydratase: GBB76_10290.
2. UDP-2-acetamido-2,6-dideoxy-beta-L-arabino-hexos-4-ulose <=> UDP-2-acetamido-2,6-dideoxy-beta-L-lyxo-4-hexulose. Reaction R12553. No gene is listed for this step.
3. UDP-2-acetamido-2,6-dideoxy-beta-L-lyxo-4-hexulose <=> UDP-2-acetamido-2,6-dideoxy-beta-L-talose. Reaction R12552. No gene is listed for this step.
4. UDP-2-acetamido-2,6-dideoxy-beta-L-talose <=> UDP-N-acetyl-beta-L-fucosamine (R10676, EC 5.1.3.28). Catalysed by UDP-N-acetyl-L-fucosamine synthase: GBB76_10280.

Further reactions:
trans-Hexadec-2-enoyl-CoA <=> (S)-3-Hydroxyhexadecanoyl-CoA. (S)-3-Hydroxyhexadecanoyl-CoA <=> trans-Hexadec-2-enoyl-CoA + H2O (R04738, EC 4.2.1.17). Catalysed by enoyl-CoA hydratase: GBB76_00015.
trans-Tetradec-2-enoyl-CoA <=> (S)-3-Hydroxytetradecanoyl-CoA. (S)-3-Hydroxytetradecanoyl-CoA <=> trans-Tetradec-2-enoyl-CoA + H2O (R04740, EC 4.2.1.17). Catalysed by enoyl-CoA hydratase: GBB76_00015.
2-trans-Dodecenoyl-CoA <=> (S)-3-Hydroxydodecanoyl-CoA. (S)-3-Hydroxydodecanoyl-CoA <=> 2-trans-Dodecenoyl-CoA + H2O (R04170, EC 4.2.1.17). Catalysed by enoyl-CoA hydratase: GBB76_00015.
trans-Dec-2-enoyl-CoA <=> (S)-Hydroxydecanoyl-CoA. (S)-Hydroxydecanoyl-CoA <=> trans-Dec-2-enoyl-CoA + H2O (R04744, EC 4.2.1.17). Catalysed by enoyl-CoA hydratase: GBB76_00015.
trans-Oct-2-enoyl-CoA <=> (S)-3-Hydroxyoctanoyl-CoA. (S)-3-Hydroxyoctanoyl-CoA <=> trans-Oct-2-enoyl-CoA + H2O (R04746, EC 4.2.1.17). Catalysed by enoyl-CoA hydratase: GBB76_00015.
trans-Hex-2-enoyl-CoA <=> (S)-Hydroxyhexanoyl-CoA. (S)-Hydroxyhexanoyl-CoA <=> trans-Hex-2-enoyl-CoA + H2O (R04749, EC 4.2.1.17). Catalysed by enoyl-CoA hydratase: GBB76_00015.
3-Oxohexanoyl-CoA <=> Butanoyl-CoA + Acetyl-CoA. Acetyl-CoA + Butanoyl-CoA <=> CoA + 3-Oxohexanoyl-CoA (R01177, EC 2.3.1.9). Catalysed by acetyl-CoA C-acetyltransferase: GBB76_08260, GBB76_17860.
Crotonoyl-CoA <=> (S)-3-Hydroxybutanoyl-CoA. (S)-3-Hydroxybutanoyl-CoA <=> Crotonoyl-CoA + H2O (R03026, EC 4.2.1.150, 4.2.1.17). Catalysed by enoyl-CoA hydratase: GBB76_00015; short-chain-enoyl-CoA hydratase: GBB76_07405.
3-Oxopropanoate <=> 3-Hydroxypropanoate. 3-Hydroxypropanoate + NADP+ <=> 3-Oxopropanoate + NADPH + H+ (R09289, EC 1.1.1.-). Catalysed by 3-hydroxy acid dehydrogenase / malonic semialdehyde reductase: GBB76_01375.
3-Hydroxypropionyl-CoA <=> Propenoyl-CoA. 3-Hydroxypropionyl-CoA <=> Propenoyl-CoA + H2O (R03045, EC 4.2.1.17). Catalysed by enoyl-CoA hydratase: GBB76_00015.
3-Methylfumaryl-CoA <=> (3S)-Citramalyl-CoA. 3-Methylfumaryl-CoA + H2O <=> (3S)-Citramalyl-CoA (R09282, EC 4.2.1.153). Catalysed by 3-methylfumaryl-CoA hydratase: GBB76_18375.
Catechol <=> 2-Hydroxymuconate semialdehyde. Catechol + Oxygen <=> 2-Hydroxymuconate semialdehyde (R00816, EC 1.13.11.2). Catalysed by catechol 2,3-dioxygenase: GBB76_08925.
2-Hydroxymuconate <=> gamma-Oxalocrotonate (R03966, EC 5.3.2.6). Catalysed by 4-oxalocrotonate tautomerase: GBB76_16055.
4-Methylcatechol <=> 2-Hydroxy-5-methyl-cis,cis-muconic semialdehyde. 4-Methylcatechol + Oxygen <=> 2-Hydroxy-5-methyl-cis,cis-muconic semialdehyde (R05295, EC 1.13.11.2). Catalysed by catechol 2,3-dioxygenase: GBB76_08925.
2-Hydroxy-5-methyl-cis,cis-muconate <=> 2-Oxo-5-methyl-cis-muconate (R05389, EC 5.3.2.6). Catalysed by 4-oxalocrotonate tautomerase: GBB76_16055.
Acetoacetyl-CoA <=> (R)-3-Hydroxybutanoyl-CoA. (R)-3-Hydroxybutanoyl-CoA + NADP+ <=> Acetoacetyl-CoA + NADPH + H+ (R01977, EC 1.1.1.36). Catalysed by acetoacetyl-CoA reductase: phbB (GBB76_08255).
(2S)-Ethylmalonyl-CoA <=> (2R)-Ethylmalonyl-CoA (R09979, EC 5.1.99.1). Catalysed by methylmalonyl-CoA/ethylmalonyl-CoA epimerase: mce.
2-Oxoglutarate <=> L-Glutamate. L-Glutamate + NADP+ + H2O <=> 2-Oxoglutarate + Ammonia + NADPH + H+ (R00248, EC 1.4.1.13). Catalysed by glutamate synthase (NADPH) large chain: gltB (GBB76_08155); glutamate synthase (NADPH) small chain: gltD (GBB76_08160).
5'-Methylthioadenosine <=> 5-Methylthio-D-ribose. 5'-Methylthioadenosine + H2O <=> Adenine + 5-Methylthio-D-ribose (R01401, EC 3.2.2.9). Catalysed by adenosylhomocysteine nucleosidase: GBB76_05050.
5-Methylthio-D-ribose <=> S-Methyl-5-thio-D-ribose 1-phosphate. ATP + 5-Methylthio-D-ribose <=> ADP + S-Methyl-5-thio-D-ribose 1-phosphate (R04143, EC 2.7.1.100). Catalysed by 5-methylthioribose kinase: mtnK (GBB76_16020).
5'-Methylthioadenosine <=> S-Methyl-5-thio-D-ribose 1-phosphate. 5'-Methylthioadenosine + Orthophosphate <=> Adenine + S-Methyl-5-thio-D-ribose 1-phosphate (R01402, EC 2.4.2.28). Catalysed by purine-nucleoside/S-methyl-5'-thioadenosine phosphorylase / adenosine deaminase: pgeF.
Geranylgeranyl diphosphate <=> Prephytoene diphosphate. 2 Geranylgeranyl diphosphate <=> Diphosphate + Prephytoene diphosphate (R02065, EC 2.5.1.32). Catalysed by 15-cis-phytoene synthase: GBB76_04945.
Prephytoene diphosphate <=> 15-cis-Phytoene. Prephytoene diphosphate <=> Diphosphate + 15-cis-Phytoene (R04218, EC 2.5.1.32). Catalysed by 15-cis-phytoene synthase: GBB76_04945.
Phosphoenolpyruvate <=> Pyruvate. ATP + Pyruvate <=> ADP + Phosphoenolpyruvate (R00200, EC 2.7.1.40). Catalysed by pyruvate kinase: GBB76_08405, pyk (GBB76_09735).
(5S,6S)-6-Amino-5-hydroxycyclohexa-1,3-diene-1-carboxylate <=> (1R,6S)-6-Amino-5-oxocyclohex-2-ene-1-carboxylate (R09707, EC 5.3.3.17). Catalysed by trans-2,3-dihydro-3-hydroxyanthranilate isomerase: GBB76_06415.
5-Aminopentanamide <=> 5-Aminopentanoate. 5-Aminopentanamide + H2O <=> 5-Aminopentanoate + Ammonia (R02273, EC 3.5.1.30). Catalysed by 5-aminopentanamidase: GBB76_03370.
5-Oxopentanoate <=> Glutarate. 5-Oxopentanoate + NAD+ + H2O <=> Glutarate + NADH + H+ (R02401, EC 1.2.1.20). Catalysed by succinate-semialdehyde dehydrogenase / glutarate-semialdehyde dehydrogenase: GBB76_00915, GBB76_10995.
Glutarate <=> Glutaryl-CoA. Glutarate + Succinyl-CoA <=> Glutaryl-CoA + Succinate (R13035, EC 2.8.3.-). Catalysed by glutaryl-CoA transferase: GBB76_14415.
Glutaryl-CoA <=> Crotonoyl-CoA. Glutaryl-CoA + Electron-transferring flavoprotein <=> Crotonoyl-CoA + Reduced electron-transferring flavoprotein + CO2 (R02488, EC 1.3.8.6). Catalysed by glutaryl-CoA dehydrogenase: GBB76_00890.
Chorismate <=> Isochorismate (R01717, EC 5.4.4.2). Catalysed by isochorismate synthase: GBB76_10745.
D-Lysine <=> 6-Amino-2-oxohexanoate (R13034). Catalysed by D-lysine oxidase: GBB76_03745.
Delta1-Piperideine-2-carboxylate <=> L-Pipecolate. L-Pipecolate + NADP+ <=> Delta1-Piperideine-2-carboxylate + NADPH + H+ (R02203, EC 1.5.1.21). Catalysed by delta1-piperideine-2-carboxylate reductase: GBB76_15625.
L-2-Aminoadipate 6-semialdehyde <=> L-2-Aminoadipate (R13037). Catalysed by L-aminoadipate-semialdehyde dehydrogenase: GBB76_03790.
D-Glycerate <=> 2-Phospho-D-glycerate. D-Glycerate + ATP <=> 2-Phospho-D-glycerate + ADP (R08572, EC 2.7.1.165). Catalysed by glycerate 2-kinase: GBB76_09455.
Demethylmenaquinol <=> Menaquinol. Demethylmenaquinol + S-Adenosyl-L-methionine <=> Menaquinol + S-Adenosyl-L-homocysteine (R09736, EC 2.1.1.163). Catalysed by demethylmenaquinone methyltransferase / 2-methoxy-6-polyprenyl-1,4-benzoquinol methylase: ubiE.
D-Xylulose <=> D-Xylulose 5-phosphate. ATP + D-Xylulose <=> ADP + D-Xylulose 5-phosphate (R01639, EC 2.7.1.17). Catalysed by xylulokinase: xylB (GBB76_07425), GBB76_18210.
trans-Cinnamate <=> cis-3-(3-Carboxyethenyl)-3,5-cyclohexadiene-1,2-diol. trans-Cinnamate + Oxygen + NADH + H+ <=> cis-3-(3-Carboxyethenyl)-3,5-cyclohexadiene-1,2-diol + NAD+ (R06783, EC 1.14.12.19). Catalysed by 3-phenylpropionate/trans-cinnamate dioxygenase ferredoxin reductase component: GBB76_12040, GBB76_17890.
5-Carboxy-2-pentenoyl-CoA <=> (3S)-3-Hydroxyadipyl-CoA. 5-Carboxy-2-pentenoyl-CoA + H2O <=> (3S)-3-Hydroxyadipyl-CoA (R06942, EC 4.2.1.17). Catalysed by enoyl-CoA hydratase: GBB76_00015.
(3S)-3-Hydroxyadipyl-CoA <=> 3-Oxoadipyl-CoA. (3S)-3-Hydroxyadipyl-CoA + NAD+ <=> 3-Oxoadipyl-CoA + NADH + H+ (R06941, EC 1.1.1.157). Catalysed by 3-hydroxybutyryl-CoA dehydrogenase: GBB76_11385.
Coproporphyrin III <=> Fe-coproporphyrin III. Fe-coproporphyrin III + 2 H+ <=> Coproporphyrin III + Fe2+ (R11329, EC 4.99.1.9). Catalysed by protoporphyrin/coproporphyrin ferrochelatase: GBB76_13180.
L-Leucine <=> 4-Methyl-2-oxopentanoate. L-Leucine + 2-Oxoglutarate <=> 4-Methyl-2-oxopentanoate + L-Glutamate (R01090, EC 2.6.1.42). Catalysed by branched-chain amino acid aminotransferase: GBB76_00315, GBB76_06290, GBB76_07020.
3-Methylcrotonyl-CoA <=> 3-Methylglutaconyl-CoA. ATP + 3-Methylcrotonyl-CoA + HCO3- <=> ADP + Orthophosphate + 3-Methylglutaconyl-CoA (R04138, EC 6.4.1.4). Catalysed by 3-methylcrotonyl-CoA carboxylase alpha subunit: GBB76_18365.
Oxaloacetate <=> L-Aspartate. L-Aspartate + 2-Oxoglutarate <=> Oxaloacetate + L-Glutamate (R00355, EC 2.6.1.1). Catalysed by aspartate aminotransferase: GBB76_06690, GBB76_08795.
